138677.3 (emmamglass/PATHGENN): Porphyrin and chlorophyll metabolism
Organism: Chlamydia pneumoniae J138
16 reactions and 17 genes.
The model file names no subsystems; reactions are grouped by the subsystem or pathway that their identifiers have in BiGG, VMH, KEGG or MetaCyc, so a group may be only a fragment of its pathway.
Identifiers like cpn:CPn0890 are KEGG genes, often of other species, which seem to stand in for this genome's matching genes.

1. RXN-10642 (rxn35415_c), EC 4.1.1.37
   UroporphyrinogenI + 4 H+ → CoproporphyrinogenI + 4 CO2  (cytosol)
   Genes: cpn:CPn0890

2. S-Adenosyl-L-Methionine:Cobalt-Precorrin-5B (C1)-Methyltransferase (rxn07587_c), EC 2.1.1.195
   Cobalt-precorrin 5B + S-Adenosyl-L-methionine ⇌ Cobalt-precorrin 6 + S-Adenosyl-homocysteine + H+  (cytosol)
   Genes: fpa:FPR_29210 or fpr:FP2_02770 or pth:PTH_0951

3. (S)-4-Amino-5-oxopentanoate 4,5-aminomutase (rxn38136_c), EC 5.4.3.8
   L-Glutamate1-semialdehyde ⇌ 5-Aminolevulinate  (cytosol)
   Genes: cpa:CP_0634

4. 5-Aminolevulinate hydro-lyase(adding 5-aminolevulinate and (rxn28081_c), EC 4.2.1.24
   2 5-Aminolevulinate → 2 H2O + H+ + Porphobilinogen  (cytosol)
   Genes: cpn:CPn0744

5. (4-[2-carboxyethyl]-3-[carboxymethyl]pyrrol-2-yl)methyltransferase (hydrolysing) (rxn30743_c), EC 2.5.1.61, 4.3.1.8
   4 Porphobilinogen + H2O → 4 NH3 + Hydroxymethylbilane  (cytosol)
   Genes: cpn:CPn0052

6. Hydroxymethylbilane hydro-lyase(cyclizing) (rxn31104_c), EC 4.2.1.75
   Hydroxymethylbilane ⇌ H2O + UroporphyrinogenIII  (cytosol)
   Genes: cpn:CPn0522

7. Uroporphyrinogen Iii Decarboxylase (rxn27432_c), EC 4.1.1.37
   UroporphyrinogenIII + 4 H+ → CoproporphyrinogenIII + 4 CO2  (cytosol)
   Genes: cpn:CPn0890

8. Coproporphyrinogen-Iii:S-Adenosyl-L-Methionine Oxidoreductase(Decarboxylating) (rxn32318_c), EC 1.3.98.3, 1.3.99.22
   2 S-Adenosyl-L-methionine + CoproporphyrinogenIII ⇌ 2 CO2 + 2 L-Methionine + ProtoporphyrinogenIX + 2 5'-Deoxyadenosine  (cytosol)
   Genes: dmt:DESME_10785 or cpn:CPn0889 or cca:CCA_00418

9. Protoporphyrinogen Oxidase (Ppox) (rxn31241_c), EC 1.3.3.4
   2 ProtoporphyrinogenIX + 3 O2 ⇌ 6 H2O + 2 Protoporphyrin  (cytosol)
   Genes: cpa:CP_0978

10. FCLT (rxn30378_c), EC 4.99.1.1
   Protoporphyrin + Fe2+ ⇌ Heme + 2 H+  (cytosol)
   Genes: cpt:CpB0627

11. Magnesium-protoporphyrin IX chelatase (rxn38539_c), EC 6.6.1.1
   Mg + H2O + ATP + Protoporphyrin ⇌ Mg-protoporphyrin IX + ADP + Phosphate + 3 H+  (cytosol)
   Genes: paut:Pdca_14000

12. CobT (rxn38087_c), EC 2.4.2.21
   Dimethylbenzimidazole + Nicotinate ribonucleotide ⇌ alpha-Ribazole 5'-phosphate + H+ + Niacin  (cytosol)
   Genes: bpl:BURPS1106A_1037

13. Anaerobic Cobalt Chelatase (rxn37661_c), EC 4.99.1.3
   Co2+ + Sirohydrochlorin ⇌ Cobalt-precorrin 2 + 2 H+  (cytosol)
   Genes: kal:KALB_1452

14. RXN-5285 (rxn28309_c), EC 1.3.1.33
   Divinylprotochlorophyllide + NADPH + H+ → Divinyl chlorophyllide a + NADP  (cytosol)

15. Atp-Dependent Ferredoxin:Protochlorophyllide-A 7,8-Oxidoreductase (rxn04160_c), EC 1.18.-.-, 1.3.7.7
   Protochlorophyllide + H2O + ATP + H+ ⇌ Chlorophyllide + ADP + Phosphate  (cytosol)
   Genes: cte:CT2150

16. Atp-Dependent Ferredoxin:Protochlorophyllide-A 7,8-Oxidoreductase (rxn39679_c)
   2 ADP + 2 Phosphate + Chlorophyllide + Oxidizedferredoxin → 2 H2O + 2 ATP + Protochlorophyllide + Reducedferredoxin  (cytosol)

Genes: cpn:CPn0890, cpt:CpB0627, cpn:CPn0052, cpa:CP_0978, fpa:FPR_29210, fpr:FP2_02770, pth:PTH_0951, dmt:DESME_10785, cpn:CPn0889, cca:CCA_00418, cpn:CPn0744, cpa:CP_0634, bpl:BURPS1106A_1037, paut:Pdca_14000, kal:KALB_1452, cte:CT2150, cpn:CPn0522